Cardiolipin Biosynthesis CL(8:0/14:0/i-14:0/24:0) (SMP0230377)

Organism: Homo sapiens
Category: Metabolite Pathway / Metabolic

Summary:
Cardiolipin (CL) is an important component of the inner mitochondrial membrane where it constitutes about 20% of the total lipid composition. It is essential for the optimal function of numerous enzymes that are involved in mitochondrial energy metabolism (Wikipedia). Cardiolipin biosynthesis occurs mainly in the mitochondria, but there also exists an alternative synthesis route for CDP-diacylglycerol that takes place in the endoplasmic reticulum. This second route may supplement this pathway. All membrane-localized enzymes are coloured dark green in the image. First, dihydroxyacetone phosphate (or glycerone phosphate) from glycolysis is used by the cytosolic enzyme glycerol-3-phosphate dehydrogenase [NAD(+)] to synthesize sn-glycerol 3-phosphate. Second, the mitochondrial outer membrane enzyme glycerol-3-phosphate acyltransferase esterifies an acyl-group to the sn-1 position of sn-glycerol 3-phosphate to form 1-acyl-sn-glycerol 3-phosphate (lysophosphatidic acid or LPA). Third, the enzyme 1-acyl-sn-glycerol-3-phosphate acyltransferase converts LPA into phosphatidic acid (PA or 1,2-diacyl-sn-glycerol 3-phosphate) by esterifying an acyl-group to the sn-2 position of the glycerol backbone. PA is then transferred to the inner mitochondrial membrane to continue cardiolipin synthesis. Fourth, magnesium-dependent phosphatidate cytidylyltransferase catalyzes the conversion of PA into CDP-diacylglycerol. Fifth, CDP-diacylglycerol--glycerol-3-phosphate 3-phosphatidyltransferase synthesizes phosphatidylglycerophosphate (PGP). Sixth, phosphatidylglycerophosphatase and protein-tyrosine phosphatase dephosphorylates PGP to form phosphatidylglycerol (PG). Last, cardiolipin synthase catalyzes the synthesis of cardiolipin by transferring a phosphatidyl group from a second CDP-diacylglycerol to PG. It requires a divalent metal cation cofactor.

Reactions among these elements:
1. Dihydroxyacetone phosphate + NADH => Glycerol 3-phosphate + NAD; enzyme: Glycerol-3-phosphate dehydrogenase [NAD(+)], cytoplasmic (GPD1)
2. Octanoyl-CoA + Glycerol 3-phosphate => Coenzyme A + LysoPA(8:0/0:0); enzyme: Glycerol-3-phosphate acyltransferase (GPAM)
3. LysoPA(8:0/0:0) + Tetradecanoyl-CoA  => Coenzyme A + PA(8:0/14:0); enzyme: 1-Acyl-sn-glycerol-3-phosphate acyltransferase epsilon

Proteins:
Glycerol-3-phosphate dehydrogenase [NAD(+)], cytoplasmic (GPD1, P21695); 1-Acyl-sn-glycerol-3-phosphate acyltransferase epsilon (AGPAT5, Q9NUQ2); Phosphatidate cytidylyltransferase 2 (CDS2, O95674); CDP-diacylglycerol--glycerol-3-phosphate 3-phosphatidyltransferase, mitochondrial (PGS1, Q32NB8); Phosphatidylglycerophosphatase and protein-tyrosine phosphatase 1 (PTPMT1, Q8WUK0); Cardiolipin synthase (CRLS1, Q9UJA2); Glycerol-3-phosphate acyltransferase

Genes in the diagram:
GPAM

Metabolites:
Coenzyme A; Cytidine monophosphate; Cytidine triphosphate; Dihydroxyacetone phosphate; Glycerol 3-phosphate; Hydrogen Ion; LysoPA(8:0/0:0); NAD; NADH; Octanoyl-CoA; PA(8:0/14:0); PG(16:0/16:0); Phosphate; Pyrophosphate; Tetradecanoyl-CoA ; Water

References:
PMID 16678169, PMID 21173190, PMID 22409430, PMID 18238778, PMID 16460752, PMID 24549054, PMID 7772607, PMID 14702039, PMID 17974005